AGORA2 Escherichia coli EC302 04: Cell wall biosynthesis
Organism: Escherichia coli EC302 04
40 reactions and 38 genes.

reaction | equation | compartment | EC | gene rule | PMID
R07384 | CMP + 2 H+ + Plasmenylethanolamine <-> 1-Alkenyl-2-acylglycerol + CDP-ethanolamine(1-) | cytosol | - | C381_RS03745 or WP_000964122.1 | -
Ethanolamine ammonia-lyase | Ethanolamine -> Acetaldehyde + Ammonium | cytosol | 4.3.1.7 | (C381_RS18315 or WP_000769961.1) or (WP_000372321.1 or C381_RS18320) or (WP_000423742.1 or C381_RS15285) | -
Ethanolamine phosphorylase | Ethanolamine + phosphate -> (2-Aminoethyl)phosphonate + Hydrogen peroxide | cytosol | 4.99.1.- | C381_RS17025 | -
glucosamine-1-phosphate N-acetyltransferase | Acetyl-CoA + D-Glucosamine 1-phosphate -> N-Acetyl-D-glucosamine 1-phosphate + CoA + H+ | cytosol | 2.3.1.157 | 1230480.3.555_5_4.peg | -
glutamine synthetase (uaaAgld) | ATP + Ammonium + Undecaprenyl-diphospho-N-acetylmuramoyl-(N-acetylglucosamine)-L-alanyl-D-glutamyl-L-lysyl-D-alanyl-D-alanine -> ADP + H+ + phosphate + Undecaprenyl-diphospho-N-acetylmuramoyl-(N-acetylglucosamine)-L-alanyl-D-glutaminyl-L-lysyl-D-alanyl-D-alanine | cytosol | 6.3.1.2 | C381_RS09970 | -
3-hydroxybutyryl-CoA dehydrogenase | 3-hydroxyadipyl-CoA + NAD+ -> 2 H+ + NADH + 3-Oxoadipyl-CoA | cytosol | 1.1.1.157 | - | -
Hexadecanoyl(palmitoyl)-glycerol-3-phosphate O-acyltransferase | Glycerol 3-phosphate + fa6coa,Iso-C16:0 CoA Isohexadecanoyl-CoA <-> 1-hexadecanoyl-sn-glycerol 3-phosphate + CoA | cytosol | - | (C381_RS01250 or WP_001272796.1) or (C381_RS12325 and C381_RS15495) | -
phosphoglucosamine mutase | D-Glucosamine 1-phosphate <-> D-Glucosamine 6-phosphate | cytosol | 5.4.2.10 | 1230480.3.2542_3.peg | -
Stearoyl-glycerol-3-phosphate O-acyltransferase | Glycerol 3-phosphate + Stearoyl-CoA (n-C18:0CoA) -> 1-octadecanoyl-sn-glycerol 3-phosphate + CoA | cytosol | - | (WP_001272796.1 or C381_RS01250) or (C381_RS12325 and C381_RS15495) | -
Tetradecanoyl-CoA(myristoyl)-glycerol-3-phosphate O-acyltransferase | Glycerol 3-phosphate + Tetradecanoyl-CoA (n-C14:0CoA) <-> 1-tetradecanoyl-sn-glycerol 3-phosphate + CoA | cytosol | - | (WP_001272796.1 or C381_RS01250) or (C381_RS12325 and C381_RS15495) | -
dTDP-4-amino-4,6-dideoxy-D-glucose transaminase | dTDP-4-dehydro-6-deoxy-alpha-D-glucose(2-) + L-glutamate -> 2-Oxoglutarate + dTDP-4-amino-4,6-dideoxy-D-galactose | cytosol | 2.6.1.59 | C381_RS16595 | -
dTDP-4-amino-4,6-dideoxy-D-glucose acetyltransferase | Acetyl-CoA + dTDP-4-amino-4,6-dideoxy-D-galactose -> CoA + dTDP-4-acetamido-4,6-dideoxy-D-galactose + H+ | cytosol | 2.3.1.210 | C381_RS16600 | -
DTDP-4-Dehydrorhamnose 3, 5-Epimerase | dTDP-4-dehydro-6-deoxy-alpha-D-glucose(2-) -> dTDP-4-dehydro-6-deoxy-L-mannose(2-) | cytosol | 5.1.3.13 | - | -
myristoyl-lipoteichoic acid synthesis (n=24), linked, N-acetylglucosamine substituted | Myristoyllipoteichoic acid (n=24), linked, unsubstituted + 24 UDP-N-acetyl-alpha-D-glucosamine(2-) <-> 24 H+ + Myristoyllipoteichoic acid (n=24), linked, N-acetyl-D-glucosamine + 24 UDP | cytosol | 2.7.8.- | C381_RS16630 | -
palmitoyl-lipoteichoic acid synthesis (n=24), linked, N-acetylglucosamine substituted | Palmitoyllipoteichoic acid (n=24), linked, unsubstituted + 24 UDP-N-acetyl-alpha-D-glucosamine(2-) <-> 24 H+ + Palmitoyllipoteichoic acid (n=24), linked, N-acetyl-D-glucosamine + 24 UDP | cytosol | 2.7.8.- | C381_RS16630 | -
stearoyl-lipoteichoic acid synthesis (n=24), linked, N-acetylglucosamine substituted | Stearoyllipoteichoic acid (n=24), linked, unsubstituted + 24 UDP-N-acetyl-alpha-D-glucosamine(2-) <-> 24 H+ + Stearoyllipoteichoic acid (n=24), linked, N-acetyl-D-glucosamine + 24 UDP | cytosol | 2.7.8.- | C381_RS16630 | -
anteisopentadecanoyl-lipoteichoic acid synthesis (n=24), linked, N-acetylglucosamine substituted | Anteisopentadecanoyllipoteichoic acid (n=24), linked, unsubstituted + 24 UDP-N-acetyl-alpha-D-glucosamine(2-) <-> Anteisopentadecanoyllipoteichoic acid (n=24), linked, N-acetyl-D-glucosamine + 24 H+ + 24 UDP | cytosol | 2.7.8.- | C381_RS16630 | -
anteisoheptadecanoyl-lipoteichoic acid synthesis (n=24), linked, N-acetylglucosamine substituted | Anteisoheptadecanoyllipoteichoic acid (n=24), linked, unsubstituted + 24 UDP-N-acetyl-alpha-D-glucosamine(2-) <-> Anteisoheptadecanoyllipoteichoic acid (n=24), linked, N-acetyl-D-glucosamine + 24 H+ + 24 UDP | cytosol | 2.7.8.- | C381_RS16630 | -
isotetradecanoyl-lipoteichoic acid synthesis (n=24), linked, N-acetylglucosamine substituted | Isotetradecanoyllipoteichoic acid (n=24), linked, unsubstituted + 24 UDP-N-acetyl-alpha-D-glucosamine(2-) <-> 24 H+ + Isotetradecanoyllipoteichoic acid (n=24), linked, N-acetyl-D-glucosamine + 24 UDP | cytosol | 2.7.8.- | C381_RS16630 | -
isopentadecanoyl-lipoteichoic acid synthesis (n=24), linked, N-acetylglucosamine substituted | Isopentadecanoyllipoteichoic acid (n=24), linked, unsubstituted + 24 UDP-N-acetyl-alpha-D-glucosamine(2-) <-> 24 H+ + Isopentadecanoyllipoteichoic acid (n=24), linked, N-acetyl-D-glucosamine + 24 UDP | cytosol | 2.7.8.- | C381_RS16630 | -
isohexadecanoyl-lipoteichoic acid synthesis (n=24), linked, N-acetylglucosamine substituted | Isohexadecanoyllipoteichoic acid (n=24), linked, unsubstituted + 24 UDP-N-acetyl-alpha-D-glucosamine(2-) <-> 24 H+ + Isohexadecanoyllipoteichoic acid (n=24), linked, N-acetyl-D-glucosamine + 24 UDP | cytosol | 2.7.8.- | C381_RS16630 | -
isoheptadecanoyl-lipoteichoic acid synthesis (n=24), linked, N-acetylglucosamine substituted | Isoheptadecanoyllipoteichoic acid (n=24), linked, unsubstituted + 24 UDP-N-acetyl-alpha-D-glucosamine(2-) <-> 24 H+ + Isoheptadecanoyllipoteichoic acid (n=24), linked, N-acetyl-D-glucosamine + 24 UDP | cytosol | 2.7.8.- | C381_RS16630 | -
teichuronic acid n=45 unlinked GalNAc-GlcA repeated | 45 UDP-N-acetyl-D-galactosamine(2-) + 45 UDP-D-glucuronate <-> 45 H+ + teichuronic acid (GlcA + GalNac, 45 repeating unit) + 45 UDP + 45 UMP | cytosol | - | C381_RS11720 and unknown genes | -
UDP-N-acetylenolpyruvoylglucosamine reductase | H+ + NADPH + UDP-N-acetyl-3-O-(1-carboxyvinyl)-D-glucosamine -> NADP+ + UDP-N-acetylmuramate | cytosol | 1.1.1.158 | WP_001016673.1 or C381_RS22960 | -
UDP-N-acetylmuramoyl-L-alanine synthetase | L-alanine + ATP + UDP-N-acetylmuramate -> ADP + H+ + phosphate + UDP-N-acetylmuramoyl-L-alanine | cytosol | 6.3.2.8 | C381_RS03725 or (WP_000044832.1 or WP_000919226.1) | -
UDP-N-acetylmuramoyl-L-alanyl-D-glutamate synthetase | ATP + D-Glutamate + UDP-N-acetylmuramoyl-L-alanine -> ADP + H+ + phosphate + UDP-N-acetylmuramoyl-L-alanyl-D-glutamate | cytosol | 6.3.2.9 | C381_RS03740 | -
UDP-N-acetylmuramoyl-L-alanyl-D-glutamate:L-lysine ligase | ATP + L-lysine + UDP-N-acetylmuramoyl-L-alanyl-D-glutamate <-> ADP + H+ + phosphate + UDP-N-acetylmuramoyl-L-alanyl-alpha-D-glutamyl-L-lysine | cytosol | - | C381_RS14550 or WP_000192748.1 | -
UDP-N-acetylmuramoyl-L-alanyl-D-glutamyl-meso-2,6-diaminopimelate synthetase | meso-2,6-Diaminoheptanedioate + ATP + UDP-N-acetylmuramoyl-L-alanyl-D-glutamate -> ADP + H+ + phosphate + UDP-N-acetylmuramoyl-L-alanyl-D-gamma-glutamyl-meso-2,6-diaminopimelate | cytosol | 6.3.2.13 | C381_RS03755 | -
UDP-N-acetylmuramoyl-L-alanyl-D-glutamyl-meso-2,6-diaminopimeloyl-D-alanyl-D-alanine synthetase | D-Alanyl-D-alanine + ATP + UDP-N-acetylmuramoyl-L-alanyl-D-gamma-glutamyl-meso-2,6-diaminopimelate -> ADP + H+ + phosphate + UDP-N-acetylmuramoyl-L-alanyl-D-glutamyl-meso-2,6-diaminopimeloyl-D-alanyl-D-alanine | cytosol | 6.3.2.15 | - | -
phospho-N-acetylmuramoyl-pentapeptide-transferase (meso-2,6-diaminopimelate) | Undecaprenyl phosphate + UDP-N-acetylmuramoyl-L-alanyl-D-glutamyl-meso-2,6-diaminopimeloyl-D-alanyl-D-alanine -> Undecaprenyl-diphospho-N-acetylmuramoyl-L-alanyl-D-glutamyl-meso-2,6-diaminopimeloyl-D-alanyl-D-alanine + UMP | cytosol | 2.7.8.13 | C381_RS03745 or WP_000964122.1 | -
UDP-N-acetylglucosamine-N-acetylmuramyl-(pentapeptide)pyrophosphoryl-undecaprenol N-acetylglucosamine transferase | UDP-N-acetyl-alpha-D-glucosamine(2-) + Undecaprenyl-diphospho-N-acetylmuramoyl-L-alanyl-D-glutamyl-meso-2,6-diaminopimeloyl-D-alanyl-D-alanine -> H+ + Undecaprenyl-diphospho-N-acetylmuramoyl-(N-acetylglucosamine)-L-ala-D-glu-meso-2,6-diaminopimeloyl-D-ala-D-ala + UDP | cytosol | 2.4.1.227 | WP_000016555.1 or C381_RS03730 | -
glutamine synthetase (uaagmda) | ATP + Ammonium + Undecaprenyl-diphospho-N-acetylmuramoyl-(N-acetylglucosamine)-L-ala-D-glu-meso-2,6-diaminopimeloyl-D-ala-D-ala -> ADP + H+ + phosphate + Undecaprenyl-diphospho-N-acetylmuramoyl-(N-acetylglucosamine)-L-alanyl-D-glutaminyl-meso-2,6-diaminopimeloyl-D-alanyl-D-alanine | cytosol | 6.3.1.2 | C381_RS09970 | -
Peptidoglycan subunit synthesis | Peptidoglycan polymer (n-1 subunits) + H+ + Undecaprenyl-diphospho-N-acetylmuramoyl-(N-acetylglucosamine)-L-ala-D-glu-meso-2,6-diaminopimeloyl-D-ala-D-ala -> Peptidoglycan polymer (n subunits) + CO2 + Undecaprenyl diphosphate | cytosol | - | C381_RS03430 or C381_RS17160 | -
undecaprenyl-diphosphatase | H2O + Undecaprenyl diphosphate -> H+ + phosphate + Undecaprenyl phosphate | cytosol | 3.6.1.27 | WP_000892317.1 or C381_RS12315 or WP_001305111.1 | -
UDP-N-acetylglucosamine:undecaprenylphosphate N-acetylglucosamine -1-phosphate transferase | UDP-N-acetyl-alpha-D-glucosamine(2-) + Undecaprenyl phosphate -> UMP + Undecaprenyl diphospho N-acetyl-glucosamine | cytosol | 2.7.8.33 | C381_RS16630 | -
phospho-N-acetylmuramoyl-pentapeptide-transferase (gamma-glutamate) | UDP-N-acetylmuramoyl-L-alanyl-gamma-D-glutamyl-L-lysyl-D-alanyl-D-alanine + Undecaprenyl phosphate -> Undecaprenyl-diphospho-N-acetylmuramoyl-L-alanyl-gamma-D-glutamyl-L-lysyl-D-alanyl-D-alanine + UMP | cytosol | 2.7.8.13 | C381_RS03745 or WP_000964122.1 | -
UDP-N-acetylglucosamine-N-acetylmuramyl-(pentapeptide)pyrophosphoryl-undecaprenol N-acetylglucosamine transferase | Undecaprenyl-diphospho-N-acetylmuramoyl-L-alanyl-gamma-D-glutamyl-L-lysyl-D-alanyl-D-alanine + UDP-N-acetyl-alpha-D-glucosamine(2-) -> H+ + Undecaprenyl-diphospho-N-acetylmuramoyl-(N-acetylglucosamine)-L-alanyl-gamma-D-glutamyl-L-lysyl-D-alanyl-D-alanine + UDP | cytosol | 2.4.1.227 | WP_000016555.1 or C381_RS03730 | -
glutamine synthetase (uaaGgla) | ATP + Ammonium + Undecaprenyl-diphospho-N-acetylmuramoyl-(N-acetylglucosamine)-L-alanyl-gamma-D-glutamyl-L-lysyl-D-alanyl-D-alanine -> ADP + H+ + phosphate + Undecaprenyl-diphospho-N-acetylmuramoyl-(N-acetylglucosamine)-L-alanyl-D-isoglutaminyl-L-lysyl-D-alanyl-D-alanine | cytosol | 6.3.1.2 | C381_RS09970 | -
Undecaprenyl diphosphate synthase | Farnesyl diphosphate + 8 Isopentenyl diphosphate -> 8 Diphosphate + Undecaprenyl diphosphate | cytosol | 2.5.1.31 | C381_RS03315 | -
URFGTT | 2-Octaprenyl-6-methoxy-1,4-benzoquinone + S-Adenosyl-L-methionine -> 2-Octaprenyl-3-methyl-6-methoxy-1,4-benzoquinone + S-Adenosyl-L-homocysteine + H+ | cytosol | 2.1.1.- | 1230480.3.3242_13.peg | -